Cardiolipin Biosynthesis CL(13:0/14:0/a-15:0/25:0) (SMP0225681)

Organism: Homo sapiens
Category: Metabolite Pathway / Metabolic

Summary:
Cardiolipin (CL) is an important component of the inner mitochondrial membrane where it constitutes about 20% of the total lipid composition. It is essential for the optimal function of numerous enzymes that are involved in mitochondrial energy metabolism (Wikipedia). Cardiolipin biosynthesis occurs mainly in the mitochondria, but there also exists an alternative synthesis route for CDP-diacylglycerol that takes place in the endoplasmic reticulum. This second route may supplement this pathway. All membrane-localized enzymes are coloured dark green in the image. First, dihydroxyacetone phosphate (or glycerone phosphate) from glycolysis is used by the cytosolic enzyme glycerol-3-phosphate dehydrogenase [NAD(+)] to synthesize sn-glycerol 3-phosphate. Second, the mitochondrial outer membrane enzyme glycerol-3-phosphate acyltransferase esterifies an acyl-group to the sn-1 position of sn-glycerol 3-phosphate to form 1-acyl-sn-glycerol 3-phosphate (lysophosphatidic acid or LPA). Third, the enzyme 1-acyl-sn-glycerol-3-phosphate acyltransferase converts LPA into phosphatidic acid (PA or 1,2-diacyl-sn-glycerol 3-phosphate) by esterifying an acyl-group to the sn-2 position of the glycerol backbone. PA is then transferred to the inner mitochondrial membrane to continue cardiolipin synthesis. Fourth, magnesium-dependent phosphatidate cytidylyltransferase catalyzes the conversion of PA into CDP-diacylglycerol. Fifth, CDP-diacylglycerol--glycerol-3-phosphate 3-phosphatidyltransferase synthesizes phosphatidylglycerophosphate (PGP). Sixth, phosphatidylglycerophosphatase and protein-tyrosine phosphatase dephosphorylates PGP to form phosphatidylglycerol (PG). Last, cardiolipin synthase catalyzes the synthesis of cardiolipin by transferring a phosphatidyl group from a second CDP-diacylglycerol to PG. It requires a divalent metal cation cofactor.

Reactions among these elements:
1. Dihydroxyacetone phosphate + NADH => Glycerol 3-phosphate + NAD; enzyme: Glycerol-3-phosphate dehydrogenase [NAD(+)], cytoplasmic (GPD1)

Proteins:
Glycerol-3-phosphate dehydrogenase [NAD(+)], cytoplasmic (GPD1, P21695); 1-Acyl-sn-glycerol-3-phosphate acyltransferase epsilon (AGPAT5, Q9NUQ2); Phosphatidate cytidylyltransferase 2 (CDS2, O95674); CDP-diacylglycerol--glycerol-3-phosphate 3-phosphatidyltransferase, mitochondrial (PGS1, Q32NB8); Phosphatidylglycerophosphatase and protein-tyrosine phosphatase 1 (PTPMT1, Q8WUK0); Cardiolipin synthase (CRLS1, Q9UJA2); Glycerol-3-phosphate acyltransferase

Genes in the diagram:
GPAM

Metabolites:
Coenzyme A; Cytidine monophosphate; Cytidine triphosphate; Dihydroxyacetone phosphate; Glycerol 3-phosphate; Hydrogen Ion; NAD; NADH; PG(16:0/16:0); Phosphate; Pyrophosphate; Tetradecanoyl-CoA ; Tridecanoyl-CoA; Water

References:
PMID 16678169, PMID 21173190, PMID 22409430, PMID 18238778, PMID 24549054, PMID 7772607, PMID 14702039, PMID 17974005